One subsystem of ML_bin_16_pep (JianfengLiu1/Biohydrogen_GEMs_iMeta), a genome-scale metabolic model of an organism or community that the file does not name: 8 reactions and 11 genes.
The model file names no subsystems; reactions are grouped by the subsystem or pathway that their identifiers have in BiGG, VMH, KEGG or MetaCyc, so a group may be only a fragment of its pathway.

reaction | equation | compartment | EC | gene rule | PMID
Phosphogluconate dehydrogenase | 6-Phospho-D-gluconate + NADP+ → CO2 + NADPH + D-Ribulose 5-phosphate | cytosol | 1.1.1.351, 1.1.1.44 | ML_bin_16_GM001643 | -
Ribulose 5-phosphate 3-epimerase | D-Ribulose 5-phosphate ⇌ D-Xylulose 5-phosphate | cytosol | 5.1.3.1 | ML_bin_16_GM001861 | -
Transketolase | Alpha-D-Ribose 5-phosphate + D-Xylulose 5-phosphate ⇌ Glyceraldehyde 3-phosphate + Sedoheptulose 7-phosphate | cytosol | 2.2.1.1 | ML_bin_16_GM001764 | -
Transaldolase | Glyceraldehyde 3-phosphate + Sedoheptulose 7-phosphate ⇌ D-Erythrose 4-phosphate + D-Fructose 6-phosphate | cytosol | 2.2.1.2 | ML_bin_16_GM001762 | -
Sedoheptulose 1,7-bisphosphate D-glyceraldehyde-3-phosphate-lyase | Sedoheptulose 1,7-bisphosphate ⇌ Dihydroxyacetone phosphate + D-Erythrose 4-phosphate | cytosol | 4.1.2.13 | ML_bin_16_GM000730 or ML_bin_16_GM001041 | -
Transketolase | D-Erythrose 4-phosphate + D-Xylulose 5-phosphate ⇌ D-Fructose 6-phosphate + Glyceraldehyde 3-phosphate | cytosol | 2.2.1.1 | ML_bin_16_GM001764 | -
Phosphofructokinase (s7p) | ATP + Sedoheptulose 7-phosphate → ADP + H+ + Sedoheptulose 1,7-bisphosphate | cytosol | 2.7.1.11 | ML_bin_16_GM000303 or ML_bin_16_GM000733 | -
Ribose-5-phosphate isomerase | Alpha-D-Ribose 5-phosphate ⇌ D-Ribulose 5-phosphate | cytosol | 5.3.1.6 | ML_bin_16_GM000660 or ML_bin_16_GM001038 or ML_bin_16_GM001763 | -

Subsystem: Pentose phosphate pathway